Isolated in Homo sapiens
Subsystem of MALME_3M (SysBioChalmers/EnzymeConstrained_humanModels), a genome-scale metabolic model of Homo sapiens. It holds 15 reactions and 385 genes.

reaction | equation | compartment | EC | gene rule | PMID
Carboxylesterase | cocaine + H2O → benzoate + ecgonine-methyl ester + H+ | cytosol | 3.1.1.1, 3.1.1.84, 3.1.1.56 | CES2 | -
HMR_8645 | cocaine + H2O → benzoate + ecgonine-methyl ester + H+ | endoplasmic reticulum | 3.1.1.84 | CES2 | -
HMR_9474 | hippurate + SAM → H+ + O-methylhippurate + SAH | cytosol | 2.1.1.6 | COMT or LRRC51 | 4436409
GTP:5-Hydroxy-L-Lysine O-Phosphotransferase | GTP + L-hydroxylysine ⇌ GDP + 5-Phosphonooxy-L-lysine | cytosol | 2.7.1.81 | HYKK | -
5-Phosphonooxy-L-Lysine Phospho-Lyase | H2O + 5-Phosphonooxy-L-lysine → 2-aminoadipate 6-semialdehyde + H+ + NH3 + Pi | cytosol | 4.2.3.134 | PHYKPL | -
HMR_9571 | gamma-glutamyl-beta-cyanoalanine + H2O → glutamate + H+ + L-3-cyanoalanine | extracellular | 2.3.2.2 | GGT1 or GGT7 | 1968061
HMR_9572 | glutamate + 2 H+ + L-3-cyanoalanine → CO2 + gamma-glutamyl-3-aminopropiononitrile + H2O | extracellular | 2.3.2.2 | GGT1 or GGT7 | 1968061
HMR_9488 | 2 [phosphorylase B] + 4 ATP → [phosphorylase A] + 4 ADP | cytosol | 2.7.11.19 | PHKA2 or CALM2 or PHKG2 or CALM3 or CALM1 | -
HMR_9489 | [phosphorylase A] + 4 H2O → 2 [phosphorylase B] + 4 H+ + 4 Pi | cytosol | 3.1.3.17 | - | -
HMR_9493 | m00190c + ATP → [myosin light chain]-phosphate + ADP | cytosol | 2.7.11.18 | MYLK or OBSL1 | -
HMR_9494 | [myosin light chain]-phosphate + H2O → m00190c + H+ + Pi | cytosol | 3.1.3.53 | - | -
HMR_9516 | [pyruvate dehydrogenase (acetyl transferring)]-phosphate + H2O → [pyruvate dehydrogenase (acetyl transferring)] + Pi | cytosol | 3.1.3.43 | PDP1 or PDP2 | -
HMR_9517 | [pyruvate dehydrogenase (acetyl transferring)] + ATP → [pyruvate dehydrogenase (acetyl transferring)]-phosphate + ADP + H+ | cytosol | 2.7.11.2 | PDK4 or PDK2 or PDK3 or PDK1 | -
HMR_9577 | [protein] + ATP → ADP + phosphoprotein | cytosol | 2.7.11.1, 2.7.11.8, 2.7.11.9, 2.7.11.10, 2.7.11.11, 2.7.11.12, 2.7.11.13, 2.7.11.17, 2.7.11.21, 2.7.11.22, 2.7.11.24, 2.7.11.25, 2.7.11.30, 2.7.12.1, 2.7.12.2 | (TGFBR1 and TGFBR2) or (IKBKB and CHUK) or (CSNK2A2 and CSNK2A1) or (CDK8 and CDK19) or (RAF1 and BRAF) or CAMKK1 or PRKAR2B or MAP3K14 or MAP3K9 or CDKL3 or MARK4 or CDKL5 or CAMK1G or CDK11A or DYRK4 or MAP4K3 or MAP4K5 or CLK1 or PRKCH or VRK2 or MAP2K3 or DAPK2 or TRIO or MAPK9 or EIF2AK2 or CAMK2B or RIOK2 or CDK17 or WNK1 or HIPK2 or PKN2 or MAP2K4 or SLK or CDK13 or PRKCZ or ROCK1 or MAPK6 or TESK2 or CSNK2A2 or CAMK2A or MAP4K4 or RPS6KA2 or PRKACA or SPEG or MARK2 or STK10 or MAP3K13 or NUAK1 or MARK3 or MAP2K7 or PAK3 or ARAF or MKNK1 or MOK or STK17B or ULK2 or MAP3K4 or MAST2 or EIF2AK1 or NLK or AURKA or MAPKAPK5 or MAP3K20 or MAP3K1 or SRPK1 or CDC7 or MAST3 or MKNK2 or MAPK1 or CDKL1 or VRK1 or RPS6KA5 or STK4 or CSNK2A1 or RIOK3 or PIM2 or CDK16 or STK24 or MAPK3 or SGK3 or RIPK2 or STK3 or DMPK or VRK3 or DYRK1B or AKT2 or PRKD2 or MAST1 or CDK6 or PRKAG2 or LIMK1 or TESK1 or MAPK8 or BMPR1A or MAP3K8 or RPS6KB1 or PRKAR1A or MAP2K6 or HIPK3 or CAMKK2 or MAPK14 or STK38 or CILK1 or PRP4K or TTK or CERT1 or CLK4 or CSNK1A1 or PRKAR2A or NEK11 or MAPKAPK3 or ACVR2B or NEK4 or ACVR1 or STK16 or PASK or STK25 or PRKD3 or AAK1 or AKT3 or CDK18 or NEK2 or RPS6KA1 or STK11 or SGK1 or NEK6 or NEK9 or MASTL or ACVR2A or CIT or PKN1 or CDK2 or ACVR1C or RIOK1 or GTF2F1 or STK35 or WNK4 or MAP2K2 or DYRK2 or PKMYT1 or EIF2AK4 or PRKCSH or PAK4 or MAP3K10 or PNCK or LATS1 or PRKAB2 or PRKAA1 or DSTYK or CSNK1G2 or CDK7 or IRAK2 or CAMK1 or ROCK2 or STK26 or TAOK3 or SRPK2 or MAP3K7 or AMHR2 or CDK4 or ACVR1B or NEK3 or RPS6KC1 or CDK9 or PIM1 or RIPK1 or NEK1 or MAP2K5 or CDK15 or BMPR1B or BMP2K or CDKL2 or MAP3K12 or TSSK4 or ULK3 or PDPK1 or MINK1 or CSNK1D or AKT1 or PLK4 or MAP3K6 or PRKACB or DYRK3 or CDC42BPA or CAMK2D or PLK2 or TLK2 or CASK or TAF1 or CAMK2G or PAK1 or ATM or CHEK1 or TAOK2 or LATS2 or CSNK1G3 or NEK7 or UHMK1 or CAMK4 or STK32B or PRKCA or LRRK1 or TNIK or CDK20 or BUB1B or SMG1 or DYRK1A or PINK1 or PSKH1 or KALRN or PKN3 or BRSK1 or TAOK1 or SIK3 or NEK8 or RPS6KA4 or TSSK3 or MAPKAPK2 or HIPK1 or STK36 or PRKCI or SNRK or PRKCD or STK17A or CDK5 or FASTK or WNK2 or MELK or STK32C or ILK or WEE1 or MAPK7 or PRKCB or PLK1 or CDK12 or DAPK3 or ULK4 or MAP4K2 or PBK or MLKL or MAP2K1 or CSNK1G1 or STK32A or BUB1 or MAP3K2 or SIK2 or CDK1 or DCLK2 or PRKCE or EIF2AK3 or TP53RK or OXSR1 or MAP3K11 or PLK3 or BRSK2 or ATR or RPS6KB2 or CLK2 or ULK1 or RPS6KA3 or ERN1 or GAK or AURKB or CLK3 or PAK2 or MAPK15 or LMTK1 or LIMK2 or RIPK4 or TBK1 or CHEK2 or PRKX or IRAK1 or PRKD1 or SRPK3 or CDK10 or MAPK11 or BCR or MAPK12 or PRKAR1B or LRRK2 or PIK3R4 or DAPK1 or MAP3K5 or IRAK4 or PIM3 or TLK1 or STK39 or CDC42BPB or MAP3K3 or BMPR2 or WHR1 or CSNK2B or STK38L or CSNK1E or CDK11B or CDK3 or PRKDC or IKBKE | -
HMR_9578 | H2O + phosphoprotein → [protein] + H+ + Pi | cytosol | 3.1.3.16 | (PPP3CA and PPP3R1) or (PPP2R1A and PPP2CA) or (PPP2CB and PPP2R1A and PPP2R2A) or PPP5C or PHLPP2 or CTDP1 or PPP2R3A or DUSP12 or PHLPP1 or SSH1 or PPM1F or CDKN3 or PPM1A or PPP3CB or DUSP3 or PTPMT1 or DUSP16 or EPM2A or DUSP22 or PPM1G or PPP6C or PPP1R3C or DUSP1 or DUSP4 or PPP3CC or RPAP2 or STYXL1 or DUSP9 or ILKAP or PPP1R1A or PPP2R1B or PPM1B or DUSP5 or DUSP6 or SSH2 or DUSP10 or DUSP11 or CTDSP1 or CTDSPL or DUSP15 or PPP4C or DUSP23 or SSU72 or DUSP19 or PPM1K or DUSP7 or PPM1M or UBLCP1 or DUSP18 or ENSG00000167393 or PPM1D or PPP1CA or SSH3 or CTDSP2 or PPP1R2 or PPP1CC or DUSP28 or PPP1CB or PGAM5 or DUSP14 | -